# Ribosome - Paenibacillus polymyxa SC2
KEGG pathway ppm03010
Organism: Paenibacillus polymyxa SC2 (Prokaryotes > Bacteria > Bacilli > Paenibacillus)
Derived from the reference map by orthology, which does not show that the pathway is active here.
Class: Genetic Information Processing > Translation

## Genes
* PPSC2_00050: 16S ribosomal RNA [K01977]
* PPSC2_00425: 16S ribosomal RNA [K01977]
* PPSC2_00745: 16S ribosomal RNA [K01977]
* PPSC2_01945: 16S ribosomal RNA [K01977]
* PPSC2_02085: 16S ribosomal RNA [K01977]
* PPSC2_02515: 16S ribosomal RNA [K01977]
* PPSC2_03375: 16S ribosomal RNA [K01977]
* PPSC2_04165: 16S ribosomal RNA [K01977]
* PPSC2_11120: 16S ribosomal RNA [K01977]
* PPSC2_11980: 16S ribosomal RNA [K01977]
* PPSC2_19305: 16S ribosomal RNA [K01977]
* PPSC2_22230: 16S ribosomal RNA [K01977]
* PPSC2_22620: 16S ribosomal RNA [K01977]
* PPSC2_00055: 23S ribosomal RNA [K01980]
* PPSC2_00430: 23S ribosomal RNA [K01980]
* PPSC2_00765: 23S ribosomal RNA [K01980]
* PPSC2_01950: 23S ribosomal RNA [K01980]
* PPSC2_02090: 23S ribosomal RNA [K01980]
* PPSC2_02520: 23S ribosomal RNA [K01980]
* PPSC2_03380: 23S ribosomal RNA [K01980]
* PPSC2_04170: 23S ribosomal RNA [K01980]
* PPSC2_11125: 23S ribosomal RNA [K01980]
* PPSC2_11985: 23S ribosomal RNA [K01980]
* PPSC2_19300: 23S ribosomal RNA [K01980]
* PPSC2_22210: 23S ribosomal RNA [K01980]
* PPSC2_22610: 23S ribosomal RNA [K01980]
* PPSC2_00060: 5S ribosomal RNA [K01985]
* PPSC2_00435: 5S ribosomal RNA [K01985]
* PPSC2_00750: 5S ribosomal RNA [K01985]
* PPSC2_01955: 5S ribosomal RNA [K01985]
* PPSC2_02095: 5S ribosomal RNA [K01985]
* PPSC2_02525: 5S ribosomal RNA [K01985]
* PPSC2_03385: 5S ribosomal RNA [K01985]
* PPSC2_04175: 5S ribosomal RNA [K01985]
* PPSC2_11130: 5S ribosomal RNA [K01985]
* PPSC2_11990: 5S ribosomal RNA [K01985]
* PPSC2_19295: 5S ribosomal RNA [K01985]
* PPSC2_22205: 5S ribosomal RNA [K01985]
* PPSC2_22225: 5S ribosomal RNA [K01985]
* PPSC2_22605: 5S ribosomal RNA [K01985]
* rpsA (PPSC2_14715): 30S ribosomal protein S1 [K02945]
* PPSC2_27490: hypothetical protein [K02945]
* rpsB (PPSC2_10030): 30S ribosomal protein S2 [K02967]
* rpsC (PPSC2_22405): 30S ribosomal protein S3 [K02982]
* rpsD (PPSC2_15585): 30S ribosomal protein S4 [K02986]
* rpsE (PPSC2_22350): 30S ribosomal protein S5 [K02988]
* rpsF (PPSC2_25435): 30S ribosomal protein S6 [K02990]
* rpsG (PPSC2_22455): 30S ribosomal protein S7 [K02992]
* PPSC2_28060: 30S ribosomal protein S7 [K02992]
* rpsH (PPSC2_22365): 30S ribosomal protein S8 [K02994]
* rpsI (PPSC2_22275): 30S ribosomal protein S9 [K02996]
* rpsJ (PPSC2_22440): 30S ribosomal protein S10 [K02946]
* rpsK (PPSC2_22300): 30S ribosomal protein S11 [K02948]
* rpsL (PPSC2_22460): 30S ribosomal protein S12 [K02950]
* PPSC2_28055: 30S ribosomal protein S12 [K02950]
* rpsM (PPSC2_22305): 30S ribosomal protein S13 [K02952]
* rpsN1 (PPSC2_12270): 30S ribosomal protein S14 [K02954]
* rpsN3 (PPSC2_22370): 30S ribosomal protein S14 [K02954]
* rpsO (PPSC2_10125): 30S ribosomal protein S15 [K02956]
* rpsP (PPSC2_09720): 30S ribosomal protein S16 [K02959]
* rpsQ (PPSC2_22390): 30S ribosomal protein S17 [K02961]
* rpsR (PPSC2_25425): 30S ribosomal protein S18 [K02963]
* rpsS (PPSC2_22415): 30S ribosomal protein S19 [K02965]
* rpsT (PPSC2_17060): 30S ribosomal protein S20 [K02968]
* rpsU (PPSC2_16900): 30S ribosomal protein S21 [K02970]
* infA (PPSC2_22320): KOW domain-containing protein [K02875]
* rplA (PPSC2_22495): 50S ribosomal protein L1 [K02863]
* rplB (PPSC2_22420): 50S ribosomal protein L2 [K02886]
* rplC (PPSC2_22435): 50S ribosomal protein L3 [K02906]
* rplD (PPSC2_22430): 50S ribosomal protein L4 [K02926]
* rplE (PPSC2_22375): 50S ribosomal protein L5 [K02931]
* rplF (PPSC2_22360): 50S ribosomal protein L6 [K02933]
* ybxF (PPSC2_22465): ribosomal protein L7Ae-like protein [K07590]
* rplI (PPSC2_25365): 50S ribosomal protein L9 [K02939]
* rplJ (PPSC2_22490): 50S ribosomal protein L10 [K02864]
* rplK (PPSC2_22500): 50S ribosomal protein L11 [K02867]
* PPSC2_11580: hypothetical protein [K02935]
* rplL (PPSC2_22485): 50S ribosomal protein L7/L12 [K02935]
* rplM (PPSC2_22280): 50S ribosomal protein L13 [K02871]
* rplN (PPSC2_22385): 50S ribosomal protein L14 [K02874]
* rplO (PPSC2_22340): 50S ribosomal protein L15 [K02876]
* rplP (PPSC2_22400): 50S ribosomal protein L16 [K02878]
* rplQ (PPSC2_22290): 50S ribosomal protein L17 [K02879]
* rplR (PPSC2_22355): 50S ribosomal protein L18 [K02881]
* rplS (PPSC2_09740): 50S ribosomal protein L19 [K02884]
* rplT (PPSC2_07035): 50S ribosomal protein L20 [K02887]
* rplU (PPSC2_19360): 50S ribosomal protein L21 [K02888]
* rplV (PPSC2_22410): 50S ribosomal protein L22 [K02890]
* rplW (PPSC2_22425): 50S ribosomal protein L23 [K02892]
* rplX (PPSC2_22380): 50S ribosomal protein L24 [K02895]
* ctc (PPSC2_18810): 50S ribosomal protein L25 [K02897]
* rpmA (PPSC2_19350): 50S ribosomal protein L27 [K02899]
* rpmB (PPSC2_15395): 50S ribosomal protein L28 [K02902]
* rpmC (PPSC2_22395): 50S ribosomal protein L29 [K02904]
* rpmD (PPSC2_22345): 50S ribosomal protein L30 [K02907]
* rpmE1 (PPSC2_00715): 50S ribosomal protein L31 [K02909]
* rpmE3 (PPSC2_11105): 50S ribosomal protein L31 type B [K02909]
* rpmF (PPSC2_09650): 50S ribosomal protein L32 [K02911]
* rpmG1 (PPSC2_11100): 50S ribosomal protein L33 [K02913]
* rpmH (PPSC2_25520): 50S ribosomal protein L34 [K02914]
* rpmI (PPSC2_07030): 50S ribosomal protein L35 [K02916]
* rpmJ (PPSC2_22310): 50S ribosomal protein L36 [K02919]
